KBase model GCF_001021045.1: Carotenoid biosynthesis
Organism: Corynebacterium testudinoris
3 reactions and 1 gene.
The model file names no subsystems; reactions are grouped by the subsystem or pathway that their identifiers have in BiGG, VMH, KEGG or MetaCyc, so a group may be only a fragment of its pathway.

1. Geranylgeranyl-diphosphate:geranylgeranyl-diphosphate geranylgeranyltransferase (rxn01489_c0), EC 2.5.1.32, 2.5.1.99
   2 Geranylgeranyl diphosphate -> PPi + H+ + Prephytoene diphosphate  (cytosol)
   Genes: CTEST_RS03020

2. prephytoene diphosphate:geranylgeranyl-diphosphate geranylgeranyltransferase (rxn02945_c0), EC 2.5.1.32
   Prephytoene diphosphate -> PPi + H+ + 15-cis-Phytoene  (cytosol)
   Genes: CTEST_RS03020

3. prephytoene diphosphate:geranylgeranyl-diphosphate geranylgeranyltransferase (rxn05031_c0), EC 2.5.1.32
   Prephytoene diphosphate -> PPi + H+ + Phytoene  (cytosol)
   Genes: CTEST_RS03020